AGORA2 Lactococcus garvieae IPLA 31405: Vitamin B12 metabolism
Organism: Lactococcus garvieae IPLA 31405
6 reactions.
Reactions are grouped by the subsystem they have in other AGORA2 strains.

reaction | equation | compartment | EC | gene rule | PMID
Cobinamide adenyltransferase | ATP + Cobinamide + H+ ⇌ Adenosyl cobinamide + triphosphate(5-) | cytoplasm | 2.5.1.17 | - | -
Adenosyl cobinamide kinase | Adenosyl cobinamide + ATP → Adenosyl cobinamide phosphate + ADP + H+ | cytoplasm | 2.7.1.156 | - | -
Adenosyl cobinamide phosphate guanyltransferase | Adenosyl cobinamide phosphate + GTP + H+ → Adenosine-GDP-cobinamide + Diphosphate | cytoplasm | 2.7.1.156 | - | -
Adenosylcobalamin 5-phosphate synthase | Adenosine-GDP-cobinamide + N1-(alpha-D-ribosyl)-5,6-dimethylbenzimidazole → Adenosylcobalamin + GMP + H+ | cytoplasm | 3.1.3.73 | - | -
Oxygen Independent coproporphyrinogen-III oxidase | 2 S-Adenosyl-L-methionine + Coproporphyrinogen III → 2 CO2 + 2 5-Deoxyadenosine + 2 L-methionine + Protoporphyrinogen IX | cytoplasm | 1.3.99.22 | - | -
alpha-ribazole 5-phosphate phosphatase | N1-(5-Phospho-alpha-D-ribosyl)-5,6-dimethylbenzimidazole + H2O → phosphate + N1-(alpha-D-ribosyl)-5,6-dimethylbenzimidazole | cytoplasm | 3.1.3.- | - | -